Pathway: Sphingolipid metabolism - Enterobacter ludwigii EN-119
KEGG pathway elg00600
Organism: Enterobacter ludwigii EN-119 (Prokaryotes > Bacteria > Enterobacteria > Enterobacter)
Projected from a reference pathway through KEGG orthologs, so not all of it need apply to this organism.
Class: Metabolism > Lipid metabolism

Reactions:
  Digalactosylceramide => Galactosylceramide. Digalactosylceramide + H2O <=> Galactosylceramide + D-Galactose (R04019, EC 3.2.1.22). Catalysed by alpha-galactosidase: BH714_14765.
  Lactosylceramide => Glucosylceramide. Lactosylceramide + H2O <=> Glucosylceramide + D-Galactose (R03355, EC 3.2.1.23). Catalysed by beta-galactosidase: lacZ (BH714_00975).
  Gangliotriaosylceramide-II3 sulfate => Lactosylceramide sulfate. Gangliotriaosylceramide-II3 sulfate + H2O <=> Lactosylceramide sulfate + N-Acetyl-D-galactosamine (R12963, EC 3.2.1.52). Catalysed by hexosaminidase: BH714_16985.
  Globoside => alpha-D-Galactosyl-(1->4)-beta-D-galactosyl-(1->4)-beta-D-glucosyl-(1<->1)-ceramide. alpha-D-Galactosyl-(1->4)-beta-D-galactosyl-(1->4)-beta-D-glucosyl-(1<->1)-ceramide + N-Acetyl-D-galactosamine <=> Globoside + H2O (R04184, EC 3.2.1.52). Catalysed by hexosaminidase: BH714_16985.
  alpha-D-Galactosyl-(1->4)-beta-D-galactosyl-(1->4)-beta-D-glucosyl-(1<->1)-ceramide => Lactosylceramide. alpha-D-Galactosyl-(1->4)-beta-D-galactosyl-(1->4)-beta-D-glucosyl-(1<->1)-ceramide + H2O <=> D-Galactose + Lactosylceramide (R03618, EC 3.2.1.22). Catalysed by alpha-galactosidase: BH714_14765.
  N-Acetyl-D-galactosaminyl-(N-acetylneuraminyl)-D-galactosyl-D-glucosylceramide => GM3. N-Acetyl-D-galactosaminyl-(N-acetylneuraminyl)-D-galactosyl-D-glucosylceramide + H2O <=> GM3 + N-Acetyl-D-galactosamine (R04586, EC 3.2.1.52). Catalysed by hexosaminidase: BH714_16985.
  GA2 => Lactosylceramide. GA2 + H2O <=> Lactosylceramide + N-Acetyl-D-galactosamine (R03492, EC 3.2.1.52). Catalysed by hexosaminidase: BH714_16985.
